# Biosynthesis of cofactors - Micromonospora sp. FIMYZ51
KEGG pathway micf01240
Organism: Micromonospora sp. FIMYZ51 (Prokaryotes > Bacteria > Actinomycetota > Micromonospora)
Genes are placed on KEGG's reference pathway by orthology. The organism may not use every step.
Only part of this genome's gene assignments is listed here.
Class: Pathway map

## Lipoic acid biosynthesis, plants and bacteria, octanoyl-ACP => dihydrolipoyl-E2/H (module M00881, complete in this genome)
1. Octanoyl-[acp] => [Lipoyl-carrier protein E2]-N6-octanoyl-L-lysine. Octanoyl-[acp] + Lipoyl-carrier protein E2 <=> [Lipoyl-carrier protein E2]-N6-octanoyl-L-lysine + Acyl-carrier protein (R12427, EC 2.3.1.181). Catalysed by lipoyl(octanoyl) transferase: lipB (QQG74_24135).
2. [Lipoyl-carrier protein E2]-N6-octanoyl-L-lysine => Enzyme N6-(dihydrolipoyl)lysine. [Lipoyl-carrier protein E2]-N6-octanoyl-L-lysine + [Fe-S] cluster scaffold protein carrying a [4Fe-4S]2+ cluster + 2 S-Adenosyl-L-methionine + 2 Reduced [2Fe-2S] ferredoxin + 8 H+ <=> Enzyme N6-(dihydrolipoyl)lysine + [Fe-S] cluster scaffold protein + 2 Hydrogen sulfide + 4 Fe2+ + 2 L-Methionine + 2 5'-Deoxyadenosine + 2 Oxidized [2Fe-2S] ferredoxin (R12423, EC 2.8.1.8). Catalysed by lipoyl synthase: lipA (QQG74_24145).
3. From the substrate of step 1: Octanoyl-[acp] => [Glycine cleavage system H]-N6-octanoyl-L-lysine. Octanoyl-[acp] + Glycine cleavage system H <=> [Glycine cleavage system H]-N6-octanoyl-L-lysine + Acyl-carrier protein (R12428, EC 2.3.1.181). Catalysed by lipoyl(octanoyl) transferase: lipB.
4. [Glycine cleavage system H]-N6-octanoyl-L-lysine => Dihydrolipoylprotein. [Glycine cleavage system H]-N6-octanoyl-L-lysine + [Fe-S] cluster scaffold protein carrying a [4Fe-4S]2+ cluster + 2 S-Adenosyl-L-methionine + 2 Reduced [2Fe-2S] ferredoxin + 8 H+ <=> Dihydrolipoylprotein + [Fe-S] cluster scaffold protein + 2 Hydrogen sulfide + 4 Fe2+ + 2 L-Methionine + 2 5'-Deoxyadenosine + 2 Oxidized [2Fe-2S] ferredoxin (R12424, EC 2.8.1.8). Catalysed by lipoyl synthase: lipA.

## Adenine ribonucleotide biosynthesis, IMP => ADP,ATP (module M00049, complete in this genome)
1. IMP => N6-(1,2-Dicarboxyethyl)-AMP. Reaction R01135.
2. N6-(1,2-Dicarboxyethyl)-AMP => AMP. N6-(1,2-Dicarboxyethyl)-AMP <=> Fumarate + AMP (R01083, EC 4.3.2.2). Catalysed by adenylosuccinate lyase: purB (QQG74_00865).
3. AMP => ADP. Reaction R00127 or R00333.
4. ADP => ATP. ATP + NDP <=> ADP + Nucleoside triphosphate (R00331, EC 2.7.4.6). Catalysed by nucleoside-diphosphate kinase: ndk (QQG74_25395).

## Pimeloyl-ACP biosynthesis, BioC-BioH pathway, malonyl-ACP => pimeloyl-ACP (module M00572, partly present)
1. Malonyl-[acyl-carrier protein] => Malonyl-[acp] methyl ester. Reaction R09543.
2. Malonyl-[acp] methyl ester => 3-Ketoglutaryl-[acp] methyl ester. Malonyl-[acp] methyl ester + Malonyl-[acyl-carrier protein] <=> 3-Ketoglutaryl-[acp] methyl ester + CO2 + Acyl-carrier protein (R10115, EC 2.3.1.179). Catalysed by 3-oxoacyl-[acyl-carrier-protein] synthase II: QQG74_03020, QQG74_14780, QQG74_14795, fabF (QQG74_24540).
3. 3-Ketoglutaryl-[acp] methyl ester => 3-Hydroxyglutaryl-[acp] methyl ester. 3-Ketoglutaryl-[acp] methyl ester + NADPH + H+ <=> 3-Hydroxyglutaryl-[acp] methyl ester + NADP+ (R10116, EC 1.1.1.100). Catalysed by 3-oxoacyl-[acyl-carrier protein] reductase: QQG74_00855, QQG74_03725, QQG74_03900, QQG74_06550, QQG74_13925, fabG (QQG74_14760), QQG74_15345, fabG (QQG74_20280), QQG74_22525, fabG (QQG74_26505).
4. 3-Hydroxyglutaryl-[acp] methyl ester => Enoylglutaryl-[acp] methyl ester. 3-Hydroxyglutaryl-[acp] methyl ester <=> Enoylglutaryl-[acp] methyl ester + H2O (R10117, EC 4.2.1.59). Catalysed by 3-hydroxyacyl-[acyl-carrier-protein] dehydratase: QQG74_14765, QQG74_14770, QQG74_20285, QQG74_20290.
5. Enoylglutaryl-[acp] methyl ester => Glutaryl-[acp] methyl ester. Reaction R10118.
6. Glutaryl-[acp] methyl ester => 3-Ketopimeloyl-[acp] methyl ester. Glutaryl-[acp] methyl ester + Malonyl-[acyl-carrier protein] <=> 3-Ketopimeloyl-[acp] methyl ester + CO2 + Acyl-carrier protein (R10119, EC 2.3.1.179). Catalysed by 3-oxoacyl-[acyl-carrier-protein] synthase II: QQG74_03020, QQG74_14780, QQG74_14795, fabF.
7. 3-Ketopimeloyl-[acp] methyl ester => 3-Hydroxypimeloyl-[acp] methyl ester. 3-Ketopimeloyl-[acp] methyl ester + NADPH + H+ <=> 3-Hydroxypimeloyl-[acp] methyl ester + NADP+ (R10120, EC 1.1.1.100). Catalysed by 3-oxoacyl-[acyl-carrier protein] reductase: QQG74_00855, QQG74_03725, QQG74_03900, QQG74_06550, QQG74_13925, fabG, QQG74_15345, QQG74_22525.
8. 3-Hydroxypimeloyl-[acp] methyl ester => Enoylpimeloyl-[acp] methyl ester. 3-Hydroxypimeloyl-[acp] methyl ester <=> Enoylpimeloyl-[acp] methyl ester + H2O (R10121, EC 4.2.1.59). Catalysed by 3-hydroxyacyl-[acyl-carrier-protein] dehydratase: QQG74_14765, QQG74_14770, QQG74_20285, QQG74_20290.
9. Enoylpimeloyl-[acp] methyl ester => Pimeloyl-[acyl-carrier protein] methyl ester. Reaction R10122.
10. Pimeloyl-[acyl-carrier protein] methyl ester => Pimeloyl-[acyl-carrier protein]. Reaction R09725.

## Heme biosynthesis, plants and bacteria, glutamate => heme (module M00121, partly present)
1. L-Glutamate => L-Glutamyl-tRNA(Glu). tRNA(Glu) + L-Glutamate + ATP <=> L-Glutamyl-tRNA(Glu) + Diphosphate + AMP (R05578, EC 6.1.1.17). Catalysed by glutamyl-tRNA synthetase: gltX (QQG74_24505).
2. L-Glutamyl-tRNA(Glu) => (S)-4-Amino-5-oxopentanoate. Reaction R04109.
3. (S)-4-Amino-5-oxopentanoate => 5-Aminolevulinate. Reaction R02272.
4. 5-Aminolevulinate => Porphobilinogen. 2 5-Aminolevulinate <=> Porphobilinogen + 2 H2O (R00036, EC 4.2.1.24). Catalysed by porphobilinogen synthase: hemB (QQG74_28685).
5. Porphobilinogen => Hydroxymethylbilane. 4 Porphobilinogen + H2O <=> Hydroxymethylbilane + 4 Ammonia (R00084, EC 2.5.1.61). Catalysed by hydroxymethylbilane synthase: hemC (QQG74_28695).
6. Hydroxymethylbilane => Uroporphyrinogen III. Reaction R03165.
7. Uroporphyrinogen III => Coproporphyrinogen III. Uroporphyrinogen III <=> Coproporphyrinogen III + 4 CO2 (R03197, EC 4.1.1.37). Catalysed by uroporphyrinogen decarboxylase: hemE (QQG74_08525).
8. Coproporphyrinogen III => Protoporphyrinogen IX. Reaction R03220 or R06895.
9. Protoporphyrinogen IX => Protoporphyrin. Protoporphyrinogen IX + 3 Oxygen <=> Protoporphyrin + 3 Hydrogen peroxide (R03222, EC 1.3.3.4). Catalysed by protoporphyrinogen/coproporphyrinogen III oxidase: hemG (QQG74_08530).
10. Protoporphyrin => Heme. Reaction R00310.

## Heme biosynthesis, bacteria, glutamyl-tRNA => coproporphyrin III => heme (module M00926, partly present)
1. L-Glutamyl-tRNA(Glu) => (S)-4-Amino-5-oxopentanoate. Reaction R04109.
2. (S)-4-Amino-5-oxopentanoate => 5-Aminolevulinate. Reaction R02272.
3. 5-Aminolevulinate => Porphobilinogen. Reaction R00036 (hemB), as in step 4 of module M00121.
4. Porphobilinogen => Hydroxymethylbilane. Reaction R00084 (hemC), as in step 5 of module M00121.
5. Hydroxymethylbilane => Uroporphyrinogen III. Reaction R03165.
6. Uroporphyrinogen III => Coproporphyrinogen III. Reaction R03197 (hemE), as in step 7 of module M00121.
7. Coproporphyrinogen III => Coproporphyrin III. Coproporphyrinogen III + 3 Oxygen <=> Coproporphyrin III + 3 Hydrogen peroxide (R04178, EC 1.3.3.15). Catalysed by protoporphyrinogen/coproporphyrinogen III oxidase: hemG.
8. Coproporphyrin III => Fe-coproporphyrin III. Reaction R11329.
9. Fe-coproporphyrin III => Heme. Fe-coproporphyrin III + 2 Hydrogen peroxide <=> Heme + 2 CO2 + 4 H2O (R11522, EC 1.3.98.5). Catalysed by hydrogen peroxide-dependent heme synthase: hemQ (QQG74_08535).

## Pyrimidine ribonucleotide biosynthesis, UMP => UDP/UTP,CDP/CTP (module M00052, partly present)
1. UMP <=> UDP. ATP + UMP <=> ADP + UDP (R00158, EC 2.7.4.22). Catalysed by uridylate kinase: pyrH (QQG74_07505), pyrH (QQG74_18920).
2. UDP <=> UTP. ATP + UDP <=> ADP + UTP (R00156, EC 2.7.4.6). Catalysed by nucleoside-diphosphate kinase: ndk.
3. UTP => CTP. Reaction R00571 or R00573.
4. CTP <=> CDP. ATP + CDP <=> ADP + CTP (R00570, EC 2.7.4.6). Catalysed by nucleoside-diphosphate kinase: ndk.

## NAD biosynthesis, aspartate => quinolinate => NAD (module M00115, partly present)
1. L-Aspartate => Iminoaspartate. Reaction R00481 or R07410 or R07407.
2. Iminoaspartate => Quinolinate. Quinolinate + 2 H2O + Orthophosphate <=> Iminoaspartate + Glycerone phosphate (R04292, EC 2.5.1.72). Catalysed by quinolinate synthase: nadA (QQG74_23990).
3. Quinolinate => Nicotinate D-ribonucleotide. Nicotinate D-ribonucleotide + Diphosphate + CO2 <=> Quinolinate + 5-Phospho-alpha-D-ribose 1-diphosphate (R03348, EC 2.4.2.19). Catalysed by nicotinate-nucleotide pyrophosphorylase (carboxylating): nadC (QQG74_29705).
4. Nicotinate D-ribonucleotide => Deamino-NAD+. ATP + Nicotinate D-ribonucleotide <=> Diphosphate + Deamino-NAD+ (R03005, EC 2.7.7.18). Catalysed by nicotinate-nucleotide adenylyltransferase: nadD (QQG74_25290).
5. Deamino-NAD+ => NAD+. Reaction R00189 or R00257.

## Menaquinone biosynthesis, modified futalosine pathway (module M00931, partly present)
1. Chorismate => 3-[(1-Carboxyvinyl)oxy]benzoate. Reaction R10666.
2. 3-[(1-Carboxyvinyl)oxy]benzoate => 6-Amino-6-deoxyfutalosine. S-Adenosyl-L-methionine + 3-[(1-Carboxyvinyl)oxy]benzoate + H2O <=> 6-Amino-6-deoxyfutalosine + L-Methionine + HCO3- (R10667, EC 2.5.1.120). Catalysed by aminodeoxyfutalosine synthase: mqnE (QQG74_01670).
3. 6-Amino-6-deoxyfutalosine => Dehypoxanthine futalosine. Reaction R10668.
4. Dehypoxanthine futalosine => Cyclic dehypoxanthine futalosine. Dehypoxanthine futalosine + S-Adenosyl-L-methionine <=> Cyclic dehypoxanthine futalosine + 5'-Deoxyadenosine + L-Methionine (R08588, EC 1.21.98.1). Catalysed by cyclic dehypoxanthinyl futalosine synthase: mqnC (QQG74_01805).
5. Cyclic dehypoxanthine futalosine => 1,4-Dihydroxy-6-naphthoate. Cyclic dehypoxanthine futalosine <=> 1,4-Dihydroxy-6-naphthoate + Glycerone (R08589, EC 4.1.99.29). Catalysed by 5,8-dihydroxy-2-naphthoate synthase: QQG74_02540.

## Pantothenate biosynthesis, 2-oxoisovalerate/spermine => pantothenate (module M00913, partly present)
1. 3-Methyl-2-oxobutanoic acid => 2-Dehydropantoate. 5,10-Methylenetetrahydrofolate + 3-Methyl-2-oxobutanoic acid + H2O <=> Tetrahydrofolate + 2-Dehydropantoate (R01226, EC 2.1.2.11). Catalysed by 3-methyl-2-oxobutanoate hydroxymethyltransferase: panB (QQG74_24260).
2. 2-Dehydropantoate => (R)-Pantoate. Reaction R02472.
3. New starting compound: Spermine => 3-Aminopropanal. Reaction R09076.
4. 3-Aminopropanal => beta-Alanine. 3-Aminopropanal + NAD+ + H2O <=> beta-Alanine + NADH + H+ (R00904, EC 1.2.1.3). Catalysed by aldehyde dehydrogenase (NAD+): QQG74_04265.
5. (R)-Pantoate + beta-Alanine => Pantothenate. ATP + (R)-Pantoate + beta-Alanine <=> AMP + Diphosphate + Pantothenate (R02473, EC 6.3.2.1). Catalysed by pantoate--beta-alanine ligase: panC (QQG74_29725).

## Thiamine biosynthesis, archaea, AIR (+ NAD+) => TMP/TPP (module M00896, partly present)
1. Glycine + NAD+ => ADP-5-ethyl-4-methylthiazole-2-carboxylate. Reaction R12026.
2. ADP-5-ethyl-4-methylthiazole-2-carboxylate => 2-(2-Carboxy-4-methylthiazol-5-yl)ethyl phosphate. Reaction R10711.
3. New starting compound: Aminoimidazole ribotide => 4-Amino-2-methyl-5-(phosphooxymethyl)pyrimidine. Aminoimidazole ribotide + S-Adenosyl-L-methionine <=> 4-Amino-2-methyl-5-(phosphooxymethyl)pyrimidine + 5'-Deoxyadenosine + L-Methionine + Formate + CO (R03472, EC 4.1.99.17). Catalysed by phosphomethylpyrimidine synthase: thiC (QQG74_27830).
4. 4-Amino-2-methyl-5-(phosphooxymethyl)pyrimidine => 4-Amino-5-hydroxymethyl-2-methylpyrimidine diphosphate. ATP + 4-Amino-2-methyl-5-(phosphooxymethyl)pyrimidine <=> ADP + 4-Amino-5-hydroxymethyl-2-methylpyrimidine diphosphate (R04509, EC 2.7.4.7). Catalysed by hydroxymethylpyrimidine/phosphomethylpyrimidine kinase: thiD (QQG74_27835).
5. 4-Amino-5-hydroxymethyl-2-methylpyrimidine diphosphate + 2-(2-Carboxy-4-methylthiazol-5-yl)ethyl phosphate => Thiamin monophosphate. Reaction R10712.
6. Thiamin monophosphate => Thiamin diphosphate. ATP + Thiamin monophosphate <=> ADP + Thiamin diphosphate (R00617, EC 2.7.4.16). Catalysed by thiamine-monophosphate kinase: QQG74_07205.

## Further reactions
  GTP => 2,5-Diamino-6-(5-phospho-D-ribosylamino)pyrimidin-4(3H)-one. GTP + 4 H2O <=> Formate + 2,5-Diamino-6-(5-phospho-D-ribosylamino)pyrimidin-4(3H)-one + 2 Orthophosphate (R00425, EC 3.5.4.25). Catalysed by GTP cyclohydrolase II: ribA (QQG74_16185).
  2,5-Diamino-6-(5-phospho-D-ribosylamino)pyrimidin-4(3H)-one => 5-Amino-6-(5'-phosphoribosylamino)uracil. 2,5-Diamino-6-(5-phospho-D-ribosylamino)pyrimidin-4(3H)-one + H2O <=> 5-Amino-6-(5'-phosphoribosylamino)uracil + Ammonia (R03459, EC 3.5.4.26). Catalysed by diaminohydroxyphosphoribosylaminopyrimidine deaminase / 5-amino-6-(5-phosphoribosylamino)uracil reductase: ribD (QQG74_12120).
  5-Amino-6-(5'-phosphoribosylamino)uracil => 5-Amino-6-(5'-phospho-D-ribitylamino)uracil. 5-Amino-6-(5'-phospho-D-ribitylamino)uracil + NADP+ <=> 5-Amino-6-(5'-phosphoribosylamino)uracil + NADPH + H+ (R03458, EC 1.1.1.193). Catalysed by diaminohydroxyphosphoribosylaminopyrimidine deaminase / 5-amino-6-(5-phosphoribosylamino)uracil reductase: ribD.
  5-Amino-6-(1-D-ribitylamino)uracil + L-3,4-Dihydroxybutan-2-one 4-phosphate => 6,7-Dimethyl-8-(D-ribityl)lumazine. 5-Amino-6-(1-D-ribitylamino)uracil + L-3,4-Dihydroxybutan-2-one 4-phosphate <=> 6,7-Dimethyl-8-(D-ribityl)lumazine + 2 H2O + Orthophosphate (R04457, EC 2.5.1.78). Catalysed by 6,7-dimethyl-8-ribityllumazine synthase: ribH (QQG74_12140).
  Demethylmenaquinol => Menaquinol. Demethylmenaquinol + S-Adenosyl-L-methionine <=> Menaquinol + S-Adenosyl-L-homocysteine (R09736, EC 2.1.1.163). Catalysed by demethylmenaquinone methyltransferase / 2-methoxy-6-polyprenyl-1,4-benzoquinol methylase: QQG74_01815.
  4-Hydroxybenzoate + all-trans-Polyprenyl diphosphate => 4-Hydroxy-3-polyprenylbenzoate. all-trans-Polyprenyl diphosphate + 4-Hydroxybenzoate <=> 4-Hydroxy-3-polyprenylbenzoate + Diphosphate (R05000, EC 2.5.1.39). Catalysed by 4-hydroxybenzoate polyprenyltransferase: mqnP (QQG74_01620).
  2-Methoxy-6-all-trans-polyprenyl-1,4-benzoquinol => 5-Methoxy-2-methyl-3-(all-trans-polyprenyl)benzene-1,4-diol. S-Adenosyl-L-methionine + 2-Methoxy-6-all-trans-polyprenyl-1,4-benzoquinol <=> S-Adenosyl-L-homocysteine + 5-Methoxy-2-methyl-3-(all-trans-polyprenyl)benzene-1,4-diol (R09737, EC 2.1.1.201). Catalysed by demethylmenaquinone methyltransferase / 2-methoxy-6-polyprenyl-1,4-benzoquinol methylase: QQG74_01815.
  Dimethylbenzimidazole => N1-(5-Phospho-alpha-D-ribosyl)-5,6-dimethylbenzimidazole. Nicotinate D-ribonucleotide + Dimethylbenzimidazole <=> Nicotinate + N1-(5-Phospho-alpha-D-ribosyl)-5,6-dimethylbenzimidazole + H+ (R04148, EC 2.4.2.21). Catalysed by nicotinate-nucleotide--dimethylbenzimidazole phosphoribosyltransferase: cobU (QQG74_24050), cobT (QQG74_25705).
  N1-(5-Phospho-alpha-D-ribosyl)-5,6-dimethylbenzimidazole => alpha-Ribazole. N1-(5-Phospho-alpha-D-ribosyl)-5,6-dimethylbenzimidazole + H2O <=> alpha-Ribazole + Orthophosphate (R04594, EC 3.1.3.73). Catalysed by ribonuclease H / adenosylcobalamin/alpha-ribazole phosphatase: QQG74_24365.
  L-Tryptophan => L-Formylkynurenine. L-Tryptophan + Oxygen <=> L-Formylkynurenine (R00678, EC 1.13.11.11). Catalysed by tryptophan 2,3-dioxygenase: QQG74_25620.
  3-Hydroxy-L-kynurenine => 3-Hydroxyanthranilate. 3-Hydroxy-L-kynurenine + H2O <=> 3-Hydroxyanthranilate + L-Alanine (R02668, EC 3.7.1.3). Catalysed by kynureninase: kynU (QQG74_25615).
  Glycine => Iminoglycine. Glycine + Oxygen <=> Iminoglycine + Hydrogen peroxide (R07463, EC 1.4.3.19). Catalysed by glycine oxidase: thiO (QQG74_27855).
  D-Fructose 6-phosphate => D-Mannose 6-phosphate. D-Mannose 6-phosphate <=> D-Fructose 6-phosphate (R00772, EC 5.3.1.8). Catalysed by mannose-6-phosphate isomerase: manA (QQG74_05130).
  7,8-Dihydroneopterin => 6-(Hydroxymethyl)-7,8-dihydropterin. 7,8-Dihydroneopterin <=> Glycolaldehyde + 6-(Hydroxymethyl)-7,8-dihydropterin (R03504, EC 4.1.2.25). Catalysed by 7,8-dihydroneopterin aldolase/epimerase/oxygenase: folB (QQG74_29795).
  6-(Hydroxymethyl)-7,8-dihydropterin => Dihydropteroate. 6-(Hydroxymethyl)-7,8-dihydropterin + 4-Aminobenzoate <=> Dihydropteroate + H2O (R03066, EC 2.5.1.15). Catalysed by dihydropteroate synthase: folP (QQG74_29800).
  6-Hydroxymethyl-7,8-dihydropterin diphosphate => Dihydropteroate. 6-Hydroxymethyl-7,8-dihydropterin diphosphate + 4-Aminobenzoate <=> Diphosphate + Dihydropteroate (R03067, EC 2.5.1.15). Catalysed by dihydropteroate synthase: folP.
  2-Oxo-3-hydroxy-4-phosphobutanoate <=> O-Phospho-4-hydroxy-L-threonine. O-Phospho-4-hydroxy-L-threonine + 2-Oxoglutarate <=> 2-Oxo-3-hydroxy-4-phosphobutanoate + L-Glutamate (R05085, EC 2.6.1.52). Catalysed by phosphoserine aminotransferase: serC (QQG74_02595).
  Pyridoxine phosphate => Pyridoxal phosphate. Pyridoxine phosphate + Oxygen <=> Hydrogen peroxide + Pyridoxal phosphate (R00278, EC 1.4.3.5). Catalysed by pyridoxamine 5'-phosphate oxidase: pdxH (QQG74_02605).
  L-Glutamine => Carbamoyl phosphate. 2 ATP + L-Glutamine + HCO3- + H2O <=> 2 ADP + Orthophosphate + L-Glutamate + Carbamoyl phosphate (R00575, EC 6.3.5.5). Catalysed by carbamoyl-phosphate synthase large subunit: carB (QQG74_12030); carbamoyl-phosphate synthase small subunit: carA (QQG74_12025).
  Orotidine 5'-phosphate => UMP. Orotidine 5'-phosphate <=> UMP + CO2 (R00965, EC 4.1.1.23). Catalysed by orotidine-5'-phosphate decarboxylase: pyrF (QQG74_12045).
  (2S)-2-Phospholactate => (2S)-Lactyl-2-diphospho-5'-guanosine. (2S)-2-Phospholactate + GTP <=> (2S)-Lactyl-2-diphospho-5'-guanosine + Diphosphate (R09397, EC 2.7.7.68). Catalysed by 2-phospho-L-lactate/phosphoenolpyruvate guanylyltransferase: cofC (QQG74_07145).
  (2S)-Lactyl-2-diphospho-5'-guanosine + 7,8-Didemethyl-8-hydroxy-5-deazariboflavin => Coenzyme F420-0. 7,8-Didemethyl-8-hydroxy-5-deazariboflavin + (2S)-Lactyl-2-diphospho-5'-guanosine <=> Coenzyme F420-0 + GMP (R09398, EC 2.7.8.28). Catalysed by LPPG:FO 2-phospho-L-lactate transferase: cofD (QQG74_04930).
  7,8-Diaminononanoate => Dethiobiotin. ATP + 7,8-Diaminononanoate + CO2 <=> ADP + Orthophosphate + Dethiobiotin (R03182, EC 6.3.3.3). Catalysed by dethiobiotin synthetase: bioD (QQG74_08770).
  Dethiobiotin => Biotin. Dethiobiotin + Sulfur donor + 2 S-Adenosyl-L-methionine + 2 e- + 2 H+ <=> Biotin + 2 L-Methionine + 2 5'-Deoxyadenosine (R01078, EC 2.8.1.6). Catalysed by biotin synthase: bioB (QQG74_08760).
  Dephospho-CoA => CoA. ATP + Dephospho-CoA <=> ADP + CoA (R00130, EC 2.7.1.24). Catalysed by dephospho-CoA kinase: coaE (QQG74_22990).
  GTP => (8S)-3',8-Cyclo-7,8-dihydroguanosine 5'-triphosphate. GTP + S-Adenosyl-L-methionine + Reduced acceptor <=> (8S)-3',8-Cyclo-7,8-dihydroguanosine 5'-triphosphate + 5'-Deoxyadenosine + L-Methionine + Acceptor (R09394, EC 4.1.99.22). Catalysed by GTP 3',8-cyclase: moaA (QQG74_31305).
  (8S)-3',8-Cyclo-7,8-dihydroguanosine 5'-triphosphate => Precursor Z. (8S)-3',8-Cyclo-7,8-dihydroguanosine 5'-triphosphate + H2O <=> Precursor Z + Diphosphate (R11372, EC 4.6.1.17). Catalysed by cyclic pyranopterin monophosphate synthase: moaC (QQG74_31370).
  8-Amino-7-(carboxyamino)nonanoate => Dethiobiotin. 8-Amino-7-(carboxyamino)nonanoate + ATP <=> Dethiobiotin + ADP + Orthophosphate (R12934, EC 6.3.3.3). Catalysed by dethiobiotin synthetase: bioD.
  L-Glutamate => gamma-L-Glutamyl-L-cysteine. ATP + L-Glutamate + L-Cysteine <=> ADP + Orthophosphate + gamma-L-Glutamyl-L-cysteine (R00894, EC 6.3.2.2). Catalysed by glutamate---cysteine ligase: egtA (QQG74_18725).
  D-Ribose 5-phosphate + D-Glyceraldehyde 3-phosphate + L-Glutamine => Pyridoxal phosphate. D-Ribose 5-phosphate + D-Glyceraldehyde 3-phosphate + L-Glutamine <=> Pyridoxal phosphate + L-Glutamate + 3 H2O + Orthophosphate (R10089, EC 4.3.3.6). Catalysed by pyridoxal 5'-phosphate synthase pdxS subunit: pdxS (QQG74_11540); pyridoxal 5'-phosphate synthase pdxT subunit: pdxT (QQG74_11545).
  Phylloquinone => Phylloquinol. Phylloquinone + NADH + H+ <=> Phylloquinol + NAD+ (R03816, EC 1.6.5.2). Catalysed by NAD(P)H dehydrogenase (quinone): wrbA (QQG74_21890).
  GTP => 7,8-Dihydroneopterin 3'-triphosphate. GTP + H2O <=> 7,8-Dihydroneopterin 3'-triphosphate + Formate (R00424, EC 3.5.4.16). Catalysed by GTP cyclohydrolase IA: folE (QQG74_29855).
  Menaquinone => Menaquinol. Menaquinone + H+ + NADH <=> Menaquinol + NAD+ (R02964, EC 1.6.5.2). Catalysed by NAD(P)H dehydrogenase (quinone): wrbA.
  4-Amino-5-hydroxymethyl-2-methylpyrimidine => 4-Amino-2-methyl-5-(phosphooxymethyl)pyrimidine. ATP + 4-Amino-5-hydroxymethyl-2-methylpyrimidine <=> ADP + 4-Amino-2-methyl-5-(phosphooxymethyl)pyrimidine (R03471, EC 2.7.1.49). Catalysed by hydroxymethylpyrimidine/phosphomethylpyrimidine kinase: thiD.
  Enzyme N6-(dihydrolipoyl)lysine <=> Enzyme N6-(lipoyl)lysine. Enzyme N6-(dihydrolipoyl)lysine + NAD+ <=> Enzyme N6-(lipoyl)lysine + NADH + H+ (R07618, EC 1.8.1.4). Catalysed by dihydrolipoyl dehydrogenase: lpdA (QQG74_24080).
  Pyridoxal <=> Pyridoxal phosphate. ATP + Pyridoxal <=> ADP + Pyridoxal phosphate (R00174, EC 2.7.1.35). Catalysed by pyridoxine kinase: pdxY (QQG74_10420).
  L-Methionine => S-Adenosyl-L-methionine. Orthophosphate + Diphosphate + S-Adenosyl-L-methionine <=> ATP + L-Methionine + H2O (R00177, EC 2.5.1.6). Catalysed by S-adenosylmethionine synthetase: metK (QQG74_05410), metK (QQG74_12070).
  Pyridoxine <=> Pyridoxine phosphate. ATP + Pyridoxine <=> ADP + Pyridoxine phosphate (R01909, EC 2.7.1.35). Catalysed by pyridoxine kinase: pdxY.
  3-(4-Hydroxyphenyl)pyruvate => Homogentisate. 3-(4-Hydroxyphenyl)pyruvate + Oxygen <=> Homogentisate + CO2 (R02521, EC 1.13.11.27). Catalysed by 4-hydroxyphenylpyruvate dioxygenase: hppD (QQG74_29555).

## Other genes on the map
  folK (QQG74_29790): 2-amino-4-hydroxy-6-hydroxymethyldihydropteridine diphosphokinase [K00950; EC 2.7.6.3]

## Modules complete in this genome
  Adenine ribonucleotide biosynthesis, IMP => ADP,ATP (M00049)
  Biotin biosynthesis, pimeloyl-ACP/CoA => biotin (M00123)
  Lipoic acid biosynthesis, plants and bacteria, octanoyl-ACP => dihydrolipoyl-E2/H (M00881)
  Pyridoxal phosphate biosynthesis, R5P + glyceraldehyde-3P + glutamine => pyridoxal-P (M00916)
